De Novo Triacylglycerol Biosynthesis TG(14:0/24:0/24:1(15Z)) (SMP0064335, PW065345)

Organism: Mus musculus
Category: Metabolic
Propagated by homology from PW017245

Summary
A triglyceride (TG, triacylglycerol, TAG, or triacylglyceride) is an ester derived from glycerol and three fatty acids. Triglycerides are the main constituents of body fat in humans and other animals, as well as vegetable fat. They are also present in the blood to enable the bidirectional transference of adipose fat and blood glucose from the liver, and are a major component of human skin oils (Wikipedia). De novo biosynthesis of triglycerides is also known as the phosphatidic acid pathway, and it is mainly associated with the liver and adipose tissue. All membrane-localized enzymes are coloured dark green in the image. First, dihydroxyacetone phosphate (or glycerone phosphate) from glycolysis is used by the cytosolic enzyme glycerol-3-phosphate dehydrogenase [NAD(+)] to synthesize sn-glycerol 3-phosphate. Second, the mitochondrial outer membrane enzyme glycerol-3-phosphate acyltransferase esterifies an acyl-group to the sn-1 position of sn-glycerol 3-phosphate to form 1-acyl-sn-glycerol 3-phosphate (lysophosphatidic acid or LPA). The next three steps are localized to the endoplasmic reticulum membrane. The enzyme 1-acyl-sn-glycerol-3-phosphate acyltransferase converts LPA into phosphatidic acid (1,2-diacyl-sn-glycerol 3-phosphate) by esterifying an acyl-group to the sn-2 position of the glycerol backbone. Next, magnesium-dependent phosphatidate phosphatase catalyzes the conversion of phosphatidic acid into diacylglycerol. Last, the enzyme diacylglycerol O-acyltransferase synthesizes triacylglycerol from diacylglycerol and a fatty acyl-CoA.

Proteins
Diacylglycerol O-acyltransferase 1 (Dgat1, Q9Z2A7); Glycerol-3-phosphate acyltransferase 1, mitochondrial (Gpam, Q61586); Phosphatidate phosphatase LPIN1 (Lpin1, Q91ZP3); 1-acyl-sn-glycerol-3-phosphate acyltransferase beta (Agpat2, Q8K3K7); Glycerol-3-phosphate dehydrogenase [NAD(+)], cytoplasmic (Gpd1, P13707)

Metabolites
Coenzyme A; DG(14:0/24:0/0:0); Dihydroxyacetone phosphate; Glycerol 3-phosphate; Hydrogen Ion; LPA(14:0/0:0); NAD; NADH; Nervonoyl-CoA; PA(14:0/24:0); Phosphate; TG(14:0/24:0/24:1(15Z)); Tetracosanoyl-CoA; Tetradecanoyl-CoA; Water

Reactions and transport
1. NADH + Dihydroxyacetone phosphate + Hydrogen Ion => NAD + Glycerol 3-phosphate; enzyme: Glycerol-3-phosphate dehydrogenase [NAD(+)], cytoplasmic (Gpd1)
2. Tetradecanoyl-CoA + Glycerol 3-phosphate => Coenzyme A + LPA(14:0/0:0); enzyme: Glycerol-3-phosphate acyltransferase 1, mitochondrial (Gpam)
3. Transport: LPA(14:0/0:0) [Mitochondrial Outer Membrane] => LPA(14:0/0:0) [Endoplasmic Reticulum Membrane]
4. Tetracosanoyl-CoA + LPA(14:0/0:0) => Coenzyme A + PA(14:0/24:0); enzyme: 1-acyl-sn-glycerol-3-phosphate acyltransferase beta (Agpat2)
5. Water + PA(14:0/24:0) => DG(14:0/24:0/0:0) + Phosphate; enzyme: Phosphatidate phosphatase LPIN1 (Lpin1)
6. Nervonoyl-CoA + DG(14:0/24:0/0:0) => Coenzyme A + TG(14:0/24:0/24:1(15Z)); enzyme: Diacylglycerol O-acyltransferase 1 (Dgat1)

Linked pathways
Glycolysis via Dihydroxyacetone phosphate

References
PMID 8944226